# Biosynthesis of cofactors - Streptococcus equinus
KEGG pathway seqi01240
Organism: Streptococcus equinus (Prokaryotes > Bacteria > Bacilli > Streptococcus)
The steps and any description are KEGG's general ones. This genome's genes are matched to them by orthology.
Only part of this genome's gene assignments is listed here.
Class: Pathway map

[Pyrimidine ribonucleotide biosynthesis, UMP => UDP/UTP,CDP/CTP (module M00052, complete in this genome)]
(1) UMP <=> UDP. ATP + UMP <=> ADP + UDP (R00158, EC 2.7.4.22). Catalysed by uridylate kinase: A6J79_05055.
(2) UDP <=> UTP. ATP + UDP <=> ADP + UTP (R00156, EC 2.7.4.6). Catalysed by nucleoside-diphosphate kinase: A6J79_08520.
(3) UTP => CTP. ATP + UTP + Ammonia <=> ADP + Orthophosphate + CTP (R00571, EC 6.3.4.2). Catalysed by CTP synthase: A6J79_03715. Alternatively: ATP + UTP + L-Glutamine + H2O <=> ADP + Orthophosphate + CTP + L-Glutamate (R00573, EC 6.3.4.2). Catalysed by CTP synthase: A6J79_03715.
(4) CTP <=> CDP. ATP + CDP <=> ADP + CTP (R00570, EC 2.7.4.6). Catalysed by nucleoside-diphosphate kinase: A6J79_08520.

[Coenzyme A biosynthesis, pantothenate => CoA (module M00120, complete in this genome)]
(1) Pantothenate => D-4'-Phosphopantothenate. ATP + Pantothenate <=> ADP + D-4'-Phosphopantothenate (R03018, EC 2.7.1.33). Catalysed by type I pantothenate kinase: A6J79_08835.
(2) D-4'-Phosphopantothenate => (R)-4'-Phosphopantothenoyl-L-cysteine. CTP + D-4'-Phosphopantothenate + L-Cysteine <=> CMP + Diphosphate + (R)-4'-Phosphopantothenoyl-L-cysteine (R04231, EC 6.3.2.5). Catalysed by phosphopantothenate---cysteine ligase (CTP): A6J79_08860.
(3) (R)-4'-Phosphopantothenoyl-L-cysteine => Pantetheine 4'-phosphate. (R)-4'-Phosphopantothenoyl-L-cysteine <=> Pantetheine 4'-phosphate + CO2 (R03269, EC 4.1.1.36). Catalysed by phosphopantothenoylcysteine decarboxylase: coaC (A6J79_08865).
(4) Pantetheine 4'-phosphate => Dephospho-CoA. ATP + Pantetheine 4'-phosphate <=> Diphosphate + Dephospho-CoA (R03035, EC 2.7.7.3). Catalysed by pantetheine-phosphate adenylyltransferase: coaD (A6J79_01040).
(5) Dephospho-CoA => CoA. ATP + Dephospho-CoA <=> ADP + CoA (R00130, EC 2.7.1.24). Catalysed by dephospho-CoA kinase: A6J79_06085.

[Adenine ribonucleotide biosynthesis, IMP => ADP,ATP (module M00049, complete in this genome)]
(1) IMP => N6-(1,2-Dicarboxyethyl)-AMP. GTP + IMP + L-Aspartate <=> GDP + Orthophosphate + N6-(1,2-Dicarboxyethyl)-AMP (R01135, EC 6.3.4.4). Catalysed by adenylosuccinate synthase: A6J79_02535.
(2) N6-(1,2-Dicarboxyethyl)-AMP => AMP. N6-(1,2-Dicarboxyethyl)-AMP <=> Fumarate + AMP (R01083, EC 4.3.2.2). Catalysed by adenylosuccinate lyase: A6J79_03205.
(3) AMP => ADP. ATP + AMP <=> 2 ADP (R00127, EC 2.7.4.3). Catalysed by adenylate kinase: A6J79_02400.
(4) ADP => ATP. ATP + NDP <=> ADP + Nucleoside triphosphate (R00331, EC 2.7.4.6). Catalysed by nucleoside-diphosphate kinase: A6J79_08520.

[C1-unit interconversion, prokaryotes (module M00140, complete in this genome)]
(1) Tetrahydrofolate => 5,10-Methylenetetrahydrofolate. 5,10-Methylenetetrahydrofolate + Glycine + H2O <=> Tetrahydrofolate + L-Serine (R00945, EC 2.1.2.1). Catalysed by glycine hydroxymethyltransferase: glyA (A6J79_08995).
(2) 5,10-Methylenetetrahydrofolate <=> 5,10-Methenyltetrahydrofolate. 5,10-Methylenetetrahydrofolate + NADP+ <=> 5,10-Methenyltetrahydrofolate + NADPH (R01220, EC 1.5.1.5). Catalysed by methylenetetrahydrofolate dehydrogenase (NADP+) / methenyltetrahydrofolate cyclohydrolase: A6J79_06040.
(3) 5,10-Methenyltetrahydrofolate <=> 10-Formyltetrahydrofolate. 5,10-Methenyltetrahydrofolate + H2O <=> 10-Formyltetrahydrofolate + H+ (R01655, EC 3.5.4.9). Catalysed by methylenetetrahydrofolate dehydrogenase (NADP+) / methenyltetrahydrofolate cyclohydrolase: A6J79_06040.
(4) 10-Formyltetrahydrofolate => Tetrahydrofolate. Tetrahydrofolate + Formate + ATP <=> ADP + Orthophosphate + 10-Formyltetrahydrofolate (R00943, EC 6.3.4.3). Catalysed by formate--tetrahydrofolate ligase: A6J79_08855.

[De novo pyrimidine biosynthesis, glutamine (+ PRPP) => UMP (module M00051, partly present)]
(1) L-Glutamine => Carbamoyl phosphate. 2 ATP + L-Glutamine + HCO3- + H2O <=> 2 ADP + Orthophosphate + L-Glutamate + Carbamoyl phosphate (R00575, EC 6.3.5.5). Catalysed by carbamoyl-phosphate synthase large subunit: A6J79_05560; carbamoyl-phosphate synthase small subunit: A6J79_05555.
(2) Carbamoyl phosphate => N-Carbamoyl-L-aspartate. Carbamoyl phosphate + L-Aspartate <=> Orthophosphate + N-Carbamoyl-L-aspartate (R01397, EC 2.1.3.2). Catalysed by aspartate carbamoyltransferase catalytic subunit: A6J79_05550.
(3) N-Carbamoyl-L-aspartate => (S)-Dihydroorotate. (S)-Dihydroorotate + H2O <=> N-Carbamoyl-L-aspartate (R01993, EC 3.5.2.3). Catalysed by dihydroorotase: A6J79_07975.
(4) (S)-Dihydroorotate => Orotate. (S)-Dihydroorotate + Fumarate <=> Orotate + Succinate (R01867, EC 1.3.98.1). Catalysed by dihydroorotate dehydrogenase (fumarate): A6J79_07300. Alternatively: (S)-Dihydroorotate + NAD+ <=> Orotate + H+ + NADH (R01869, EC 1.3.1.14). Catalysed by dihydroorotate dehydrogenase (NAD+) catalytic subunit: A6J79_08305.
(5) Orotate + 5-Phospho-alpha-D-ribose 1-diphosphate => Orotidine 5'-phosphate. Orotidine 5'-phosphate + Diphosphate <=> Orotate + 5-Phospho-alpha-D-ribose 1-diphosphate (R01870, EC 2.4.2.10). Catalysed by orotate phosphoribosyltransferase: A6J79_08245.
(6) Orotidine 5'-phosphate => UMP. Orotidine 5'-phosphate <=> UMP + CO2 (R00965, EC 4.1.1.23). Catalysed by orotidine-5'-phosphate decarboxylase: A6J79_08250.

[Pimeloyl-ACP biosynthesis, BioC-BioH pathway, malonyl-ACP => pimeloyl-ACP (module M00572, partly present)]
(1) Malonyl-[acyl-carrier protein] => Malonyl-[acp] methyl ester. Reaction R09543.
(2) Malonyl-[acp] methyl ester => 3-Ketoglutaryl-[acp] methyl ester. Malonyl-[acp] methyl ester + Malonyl-[acyl-carrier protein] <=> 3-Ketoglutaryl-[acp] methyl ester + CO2 + Acyl-carrier protein (R10115, EC 2.3.1.179). Catalysed by 3-oxoacyl-[acyl-carrier-protein] synthase II: fabF (A6J79_04855).
(3) 3-Ketoglutaryl-[acp] methyl ester => 3-Hydroxyglutaryl-[acp] methyl ester. 3-Ketoglutaryl-[acp] methyl ester + NADPH + H+ <=> 3-Hydroxyglutaryl-[acp] methyl ester + NADP+ (R10116, EC 1.1.1.100). Catalysed by 3-oxoacyl-[acyl-carrier protein] reductase: fabG (A6J79_04850).
(4) 3-Hydroxyglutaryl-[acp] methyl ester => Enoylglutaryl-[acp] methyl ester. 3-Hydroxyglutaryl-[acp] methyl ester <=> Enoylglutaryl-[acp] methyl ester + H2O (R10117, EC 4.2.1.59). Catalysed by 3-hydroxyacyl-[acyl-carrier-protein] dehydratase: fabZ (A6J79_04865).
(5) Enoylglutaryl-[acp] methyl ester => Glutaryl-[acp] methyl ester. Reaction R10118.
(6) Glutaryl-[acp] methyl ester => 3-Ketopimeloyl-[acp] methyl ester. Glutaryl-[acp] methyl ester + Malonyl-[acyl-carrier protein] <=> 3-Ketopimeloyl-[acp] methyl ester + CO2 + Acyl-carrier protein (R10119, EC 2.3.1.179). Catalysed by 3-oxoacyl-[acyl-carrier-protein] synthase II: fabF.
(7) 3-Ketopimeloyl-[acp] methyl ester => 3-Hydroxypimeloyl-[acp] methyl ester. 3-Ketopimeloyl-[acp] methyl ester + NADPH + H+ <=> 3-Hydroxypimeloyl-[acp] methyl ester + NADP+ (R10120, EC 1.1.1.100). Catalysed by 3-oxoacyl-[acyl-carrier protein] reductase: fabG.
(8) 3-Hydroxypimeloyl-[acp] methyl ester => Enoylpimeloyl-[acp] methyl ester. 3-Hydroxypimeloyl-[acp] methyl ester <=> Enoylpimeloyl-[acp] methyl ester + H2O (R10121, EC 4.2.1.59). Catalysed by 3-hydroxyacyl-[acyl-carrier-protein] dehydratase: fabZ.
(9) Enoylpimeloyl-[acp] methyl ester => Pimeloyl-[acyl-carrier protein] methyl ester. Reaction R10122.
(10) Pimeloyl-[acyl-carrier protein] methyl ester => Pimeloyl-[acyl-carrier protein]. Reaction R09725.

[Further reactions]
- L-Glutamate => L-Glutamyl-tRNA(Glu). tRNA(Glu) + L-Glutamate + ATP <=> L-Glutamyl-tRNA(Glu) + Diphosphate + AMP (R05578, EC 6.1.1.24). Catalysed by nondiscriminating glutamyl-tRNA synthetase: A6J79_02000.
- Protoporphyrin => Heme. Protoporphyrin + Fe2+ <=> Heme + 2 H+ (R00310, EC 4.98.1.1). Catalysed by protoporphyrin/coproporphyrin ferrochelatase: hemH (A6J79_08395).
- 5-Amino-6-(5'-phospho-D-ribitylamino)uracil => 5-Amino-6-(1-D-ribitylamino)uracil. 5-Amino-6-(5'-phospho-D-ribitylamino)uracil + H2O <=> 5-Amino-6-(1-D-ribitylamino)uracil + Orthophosphate (R07280, EC 3.1.3.104). Catalysed by FMN hydrolase / 5-amino-6-(5-phospho-D-ribitylamino)uracil phosphatase: A6J79_07905; 5-amino-6-(5-phospho-D-ribitylamino)uracil phosphatase: A6J79_04555.
- Riboflavin => FMN. ATP + Riboflavin <=> ADP + FMN (R00549, EC 2.7.1.26). Catalysed by riboflavin kinase / FMN adenylyltransferase: A6J79_08165.
- FMN => FAD. ATP + FMN <=> Diphosphate + FAD (R00161, EC 2.7.7.2). Catalysed by riboflavin kinase / FMN adenylyltransferase: A6J79_08165.
- Adenylyl-[sulfur-carrier protein] => Thiocarboxy-[sulfur-carrier protein]. [Enzyme]-S-sulfanylcysteine + Adenylyl-[sulfur-carrier protein] + Reduced acceptor <=> AMP + Thiocarboxy-[sulfur-carrier protein] + [Enzyme]-cysteine + Acceptor (R07461, EC 2.8.1.4). Catalysed by tRNA uracil 4-sulfurtransferase: A6J79_04930.
- Coproporphyrin III => Fe-coproporphyrin III. Fe-coproporphyrin III + 2 H+ <=> Coproporphyrin III + Fe2+ (R11329, EC 4.99.1.9). Catalysed by protoporphyrin/coproporphyrin ferrochelatase: hemH.
- Nicotinate D-ribonucleotide => Deamino-NAD+. ATP + Nicotinate D-ribonucleotide <=> Diphosphate + Deamino-NAD+ (R03005, EC 2.7.7.18). Catalysed by nicotinate-nucleotide adenylyltransferase: nadD (A6J79_00845).
- Deamino-NAD+ => NAD+. ATP + Deamino-NAD+ + Ammonia <=> AMP + Diphosphate + NAD+ (R00189, EC 6.3.1.5). Catalysed by NAD+ synthase: A6J79_04120.
- D-Fructose 6-phosphate => D-Mannose 6-phosphate. D-Mannose 6-phosphate <=> D-Fructose 6-phosphate (R00772, EC 5.3.1.8). Catalysed by mannose-6-phosphate isomerase: manA (A6J79_01485), manA (A6J79_09460).
- 7,8-Dihydroneopterin => 6-(Hydroxymethyl)-7,8-dihydropterin. 7,8-Dihydroneopterin <=> Glycolaldehyde + 6-(Hydroxymethyl)-7,8-dihydropterin (R03504, EC 4.1.2.25). Catalysed by 7,8-dihydroneopterin aldolase/epimerase/oxygenase: folB (A6J79_00175).
- 6-(Hydroxymethyl)-7,8-dihydropterin => Dihydropteroate. 6-(Hydroxymethyl)-7,8-dihydropterin + 4-Aminobenzoate <=> Dihydropteroate + H2O (R03066, EC 2.5.1.15). Catalysed by dihydropteroate synthase: folP (A6J79_00185).
- 6-Hydroxymethyl-7,8-dihydropterin diphosphate => Dihydropteroate. 6-Hydroxymethyl-7,8-dihydropterin diphosphate + 4-Aminobenzoate <=> Diphosphate + Dihydropteroate (R03067, EC 2.5.1.15). Catalysed by dihydropteroate synthase: folP.
- Dihydropteroate => Dihydrofolate. ATP + Dihydropteroate + L-Glutamate <=> ADP + Orthophosphate + Dihydrofolate (R02237, EC 6.3.2.12, 6.3.2.17). Catalysed by dihydrofolate synthase / folylpolyglutamate synthase: A6J79_00200, A6J79_04915.
- Dihydrofolate <=> Tetrahydrofolate. Tetrahydrofolate + NAD+ <=> Dihydrofolate + NADH + H+ (R00936, EC 1.5.1.3). Catalysed by dihydrofolate reductase: A6J79_05870.
- Dihydrofolate <=> Tetrahydrofolate. Tetrahydrofolate + NADP+ <=> Dihydrofolate + NADPH + H+ (R00939, EC 1.5.1.3). Catalysed by dihydrofolate reductase: A6J79_05870.
- D-Glucose 1-phosphate => UDP-glucose. UTP + D-Glucose 1-phosphate <=> Diphosphate + UDP-glucose (R00289, EC 2.7.7.9). Catalysed by UTP--glucose-1-phosphate uridylyltransferase: galU (A6J79_02075).
- 2-Oxo-3-hydroxy-4-phosphobutanoate <=> O-Phospho-4-hydroxy-L-threonine. O-Phospho-4-hydroxy-L-threonine + 2-Oxoglutarate <=> 2-Oxo-3-hydroxy-4-phosphobutanoate + L-Glutamate (R05085, EC 2.6.1.52). Catalysed by phosphoserine aminotransferase: A6J79_00125.
- Thiamine => Thiamin diphosphate. ATP + Thiamine <=> AMP + Thiamin diphosphate (R00619, EC 2.7.6.2). Catalysed by thiamine pyrophosphokinase: A6J79_01780.
- L-Valine <=> 3-Methyl-2-oxobutanoic acid. L-Valine + 2-Oxoglutarate <=> 3-Methyl-2-oxobutanoic acid + L-Glutamate (R01214, EC 2.6.1.42). Catalysed by branched-chain amino acid aminotransferase: A6J79_05930.
- L-Glutamate => gamma-L-Glutamyl-L-cysteine. ATP + L-Glutamate + L-Cysteine <=> ADP + Orthophosphate + gamma-L-Glutamyl-L-cysteine (R00894, EC 6.3.2.2). Catalysed by glutamate---cysteine ligase: A6J79_09880.
- Chorismate => 4-Amino-4-deoxychorismate. Chorismate + L-Glutamine <=> 4-Amino-4-deoxychorismate + L-Glutamate (R01716, EC 2.6.1.85). Catalysed by para-aminobenzoate synthetase / 4-amino-4-deoxychorismate lyase: pabB (A6J79_08895).
- 4-Amino-4-deoxychorismate => 4-Aminobenzoate. 4-Amino-4-deoxychorismate <=> 4-Aminobenzoate + Pyruvate (R05553, EC 4.1.3.38). Catalysed by para-aminobenzoate synthetase / 4-amino-4-deoxychorismate lyase: pabB.
- Phylloquinone => Phylloquinol. Phylloquinone + NADH + H+ <=> Phylloquinol + NAD+ (R03816, EC 1.6.5.2). Catalysed by NAD(P)H dehydrogenase (quinone): A6J79_01940; NAD(P)H dehydrogenase (quinone): A6J79_08475.
- GTP => 7,8-Dihydroneopterin 3'-triphosphate. GTP + H2O <=> 7,8-Dihydroneopterin 3'-triphosphate + Formate (R00424, EC 3.5.4.16). Catalysed by GTP cyclohydrolase IA: folE (A6J79_00190).
- 7,8-Dihydroneopterin 3'-triphosphate => 6-Pyruvoyltetrahydropterin. 7,8-Dihydroneopterin 3'-triphosphate <=> 6-Pyruvoyltetrahydropterin + Triphosphate (R04286, EC 4.2.3.12). Catalysed by 6-pyruvoyltetrahydropterin/6-carboxytetrahydropterin synthase: queD (A6J79_08750).
- Menaquinone => Menaquinol. Menaquinone + H+ + NADH <=> Menaquinol + NAD+ (R02964, EC 1.6.5.2). Catalysed by NAD(P)H dehydrogenase (quinone): A6J79_01940; NAD(P)H dehydrogenase (quinone): A6J79_08475.
- NAD+ => NADP+. ATP + NAD+ <=> ADP + NADP+ (R00104, EC 2.7.1.23). Catalysed by NAD+ kinase: A6J79_10090.
- Dihydrofolate <=> Folate. Dihydrofolate + NAD+ <=> Folate + NADH + H+ (R02235, EC 1.5.1.3). Catalysed by dihydrofolate reductase: A6J79_05870.
- Folate => Tetrahydrofolate. Tetrahydrofolate + 2 NAD+ <=> Folate + 2 NADH + 2 H+ (R00937, EC 1.5.1.3). Catalysed by dihydrofolate reductase: A6J79_05870.
- Tetrahydrofolate <=> THF-L-glutamate. ATP + Tetrahydrofolate + L-Glutamate <=> ADP + Orthophosphate + THF-L-glutamate (R00942, EC 6.3.2.17). Catalysed by dihydrofolate synthase / folylpolyglutamate synthase: A6J79_00200, A6J79_04915.
- Folate => Tetrahydrofolate. Tetrahydrofolate + 2 NADP+ <=> Folate + 2 NADPH + 2 H+ (R00940, EC 1.5.1.3). Catalysed by dihydrofolate reductase: A6J79_05870.
- Dihydrofolate <=> Folate. Dihydrofolate + NADP+ <=> Folate + NADPH + H+ (R02236, EC 1.5.1.3). Catalysed by dihydrofolate reductase: A6J79_05870.
- Enzyme N6-(dihydrolipoyl)lysine <=> Enzyme N6-(lipoyl)lysine. Enzyme N6-(dihydrolipoyl)lysine + NAD+ <=> Enzyme N6-(lipoyl)lysine + NADH + H+ (R07618, EC 1.8.1.4). Catalysed by dihydrolipoyl dehydrogenase: lpdA (A6J79_06365), lpdA (A6J79_08010).
- Pyridoxal <=> Pyridoxal phosphate. ATP + Pyridoxal <=> ADP + Pyridoxal phosphate (R00174, EC 2.7.1.35). Catalysed by pyridoxine kinase: A6J79_03655, A6J79_09090.
- L-Methionine => S-Adenosyl-L-methionine. Orthophosphate + Diphosphate + S-Adenosyl-L-methionine <=> ATP + L-Methionine + H2O (R00177, EC 2.5.1.6). Catalysed by S-adenosylmethionine synthetase: A6J79_07475.
- Nicotinate => Nicotinate D-ribonucleotide. Nicotinate D-ribonucleotide + Diphosphate + ADP + Orthophosphate <=> Nicotinate + 5-Phospho-alpha-D-ribose 1-diphosphate + ATP + H2O + H+ (R01724, EC 6.3.4.21). Catalysed by nicotinate phosphoribosyltransferase: A6J79_04115.
- Pyridoxine <=> Pyridoxine phosphate. ATP + Pyridoxine <=> ADP + Pyridoxine phosphate (R01909, EC 2.7.1.35). Catalysed by pyridoxine kinase: A6J79_03655, A6J79_09090.
- L-Cysteine => [Enzyme]-S-sulfanylcysteine. [Enzyme]-cysteine + L-Cysteine <=> [Enzyme]-S-sulfanylcysteine + L-Alanine (R07460, EC 2.8.1.7). Catalysed by cysteine desulfurase: A6J79_04925, A6J79_10110.
- Octanoic acid => [Lipoyl-carrier protein E2]-N6-octanoyl-L-lysine. ATP + Octanoic acid + Lipoyl-carrier protein E2 <=> [Lipoyl-carrier protein E2]-N6-octanoyl-L-lysine + AMP + Diphosphate (R12429, EC 6.3.1.20). Catalysed by lipoate---protein ligase: A6J79_08100.
- 7,8-Dihydrobiopterin => Tetrahydrobiopterin. Tetrahydrobiopterin + NADP+ <=> 7,8-Dihydrobiopterin + NADPH + H+ (R11765, EC 1.5.1.3). Catalysed by dihydrofolate reductase: A6J79_05870.
- THF-polyglutamate <=> THF-polyglutamate. ATP + THF-polyglutamate(n) + L-Glutamate <=> ADP + Orthophosphate + THF-polyglutamate(n+1) (R04241, EC 6.3.2.17). Catalysed by dihydrofolate synthase / folylpolyglutamate synthase: A6J79_00200, A6J79_04915.

[Other genes on the map]
- folK (A6J79_00170): 2-amino-4-hydroxy-6-hydroxymethyldihydropteridine diphosphokinase [K00950; EC 2.7.6.3]

[Modules complete in this genome]
- Adenine ribonucleotide biosynthesis, IMP => ADP,ATP (M00049)
- Pyrimidine ribonucleotide biosynthesis, UMP => UDP/UTP,CDP/CTP (M00052)
- C1-unit interconversion, prokaryotes (M00140)
- Coenzyme A biosynthesis, pantothenate => CoA (M00120)
